One subsystem of iLB1025_tmp (combogenomics/SyntheticMicrobialLoop), a genome-scale metabolic model of an organism or community that the file does not name: 6 reactions and 2 genes.
The model file names no subsystems; reactions are grouped by the subsystem or pathway that their identifiers have in BiGG, VMH, KEGG or MetaCyc, so a group may be only a fragment of its pathway.

reaction | equation | compartment | EC | gene rule | PMID
malonyl coenzyme A-acyl carrier protein transacylase | Acyl-carrier protein + Malonyl-CoA ⇌ CoA + Malonyl-[acyl-carrier protein] | chloroplast | 2.3.1.-, 2.3.1.0, 2.3.1.39 | 302375 | -
acetyl coenzyme A-acyl carrier protein transacylase | Acyl-carrier protein + Acetyl-CoA → Acetyl-[acyl-carrier protein] + CoA | chloroplast | 2.3.1.-, 2.3.1.179, 2.3.1.180 | 302375 | -
acetyl-CoA-carboxylase | Acetyl-CoA + ATP + Bicarbonate ⇌ ADP + H+ + Malonyl-CoA + Phosphate | cytoplasm | 6.4.1.2 | 309581 | -
Acetyl-CoA-carboxylase | Acetyl-CoA + ATP + Bicarbonate ⇌ ADP + H+ + Malonyl-CoA + Phosphate | mitochondrion | 6.4.1.2 | - | -
Malonyl coenzyme A-acyl carrier protein transacylase | Acyl-carrier protein + Malonyl-CoA ⇌ CoA + Malonyl-[acyl-carrier protein] | mitochondrion | 2.3.1.-, 2.3.1.0, 2.3.1.39 | 302375 | -
Acetyl coenzyme A-acyl carrier protein transacylase | Acyl-carrier protein + Acetyl-CoA → Acetyl-[acyl-carrier protein] + CoA | mitochondrion | 2.3.1.-, 2.3.1.179, 2.3.1.180 | 302375 | -

Subsystem: Membrane Lipid Metabolism